Nicotinate and nicotinamide metabolism in an organism or community that the file does not name
Subsystem of SRR9205796.asm1 (Gibbons-Lab/2021_microbiome_course_data), a genome-scale metabolic model of an organism or community that the file does not name. It holds 3 reactions and 2 genes.
The model file names no subsystems; reactions are grouped by the subsystem or pathway that their identifiers have in BiGG, VMH, KEGG or MetaCyc, so a group may be only a fragment of its pathway.

1. L-aspartate oxidase (ASPO2), EC 1.4.1.21
   L-Aspartate + NAD+ => 2 H+ + Iminoaspartate + NADH  (cytosol)
   Genes: k141_117_25

2. L-aspartate oxidase (ASPO2y), EC 1.4.1.21
   L-Aspartate + NADP+ => 2 H+ + Iminoaspartate + NADPH  (cytosol)
   Genes: k141_117_25

3. NAPRTase (rev) (NAPRT), EC 2.4.2.11
   H+ + Nicotinate + 5-Phospho-alpha-D-ribose 1-diphosphate <=> Nicotinate D-ribonucleotide + Diphosphate  (cytosol)
   Genes: k141_58_21